Cofactor and Prosthetic Group Biosynthesis in an organism or community that the file does not name
Subsystem of iHsaEC21_CLEAN_with_HMPV_VBOF (MSBIDynamics/HMPV-Host-VBOF), a genome-scale metabolic model of an organism or community that the file does not name. It holds 14 reactions and 13 genes.
The model file names no subsystems; reactions are grouped by the subsystem or pathway that their identifiers have in BiGG, VMH, KEGG or MetaCyc, so a group may be only a fragment of its pathway.

1. dephospho-CoA kinase, EC 2.7.1.24
   Dephospho-CoA + ATP → H+ + CoA + ADP  (CCO-CYTOSOL)
   Genes: COASY

2. gamma-glutamylcysteine synthetase, EC 6.3.2.2
   L-cysteine + glutamate + ATP → gamma-L-Glutamyl-L-cysteine + ADP + Phosphate + H+  (CCO-CYTOSOL)
   Genes: GCLC and GCLM

3. glutathione synthetase, EC 6.3.2.3
   glycine + gamma-L-Glutamyl-L-cysteine + ATP → Reduced glutathione + ADP + Phosphate + H+  (CCO-CYTOSOL)
   Genes: GSS

4. NAD nucleosidase, EC 3.5.1.-, 3.2.2.5, 3.2.2.6
   H2O + NAD+ → ADP-D-ribose + nicotinamide + H+  (CCO-CYTOSOL)

5. pantothenate kinase, EC 2.7.1.33
   (R)-Pantothenate + ATP → D-4'-Phosphopantothenate + ADP + H+  (CCO-CYTOSOL)
   Genes: PANK2 or PANK2 or PANK1 or PANK2 or PANK2 or PANK4 or PANK3 or PANK1 or PANK1

6. phosphopantothenoylcysteine decarboxylase, EC 4.1.1.36
   H+ + N-((R)-4-Phosphopantothenoyl)-L-cysteine → CO2 + Pantetheine 4'-phosphate  (CCO-CYTOSOL)
   Genes: PPCDC

7. riboflavin kinase, EC 2.7.1.26
   Riboflavin + ATP → FMN + ADP + H+  (CCO-CYTOSOL)
   Genes: RFK

8. ribosylnicotinamide kinase, EC 2.7.1.22
   ATP + N-Ribosylnicotinamide → ADP + H+ + NMN  (CCO-CYTOSOL)
   Genes: NMRK1

9. hypothetical enyme, EC 3.1.3.74
   H2O + Pyridoxamine 5'-phosphate → Pyridoxamine + Phosphate  (CCO-CYTOSOL)
   Genes: PDXP

10. pyridoxamine kinase, EC 2.7.1.35
   ATP + Pyridoxamine → ADP + H+ + Pyridoxamine 5'-phosphate  (CCO-CYTOSOL)
   Genes: PDXK

11. Pyridoxine 5-phosphate phosphatase, EC 3.1.3.74
   H2O + Pyridoxine 5'-phosphate → Pyridoxine + Phosphate  (CCO-CYTOSOL)
   Genes: PDXP

12. pyridoxine kinase, EC 2.7.1.35
   ATP + Pyridoxine → ADP + H+ + Pyridoxine 5'-phosphate  (CCO-CYTOSOL)
   Genes: PDXK

13. pyridoxal kinase, EC 2.7.1.35
   ATP + pyridoxal → Pyridoxal 5'-phosphate + ADP + H+  (CCO-CYTOSOL)
   Genes: PDXK

14. Pyridoxal 5-phosphate phosphatase, EC 3.1.3.74
   H2O + Pyridoxal 5'-phosphate → pyridoxal + Phosphate  (CCO-CYTOSOL)
   Genes: PDXP